One subsystem of Novosphingobium aricivorans DSM 12444 (complicatedZ/CGP), a genome-scale metabolic model of Novosphingobium aromaticivorans DSM 12444: 14 reactions and 13 genes.

reaction | equation | compartment | EC | gene rule | PMID
Sedoheptulose 1,7-bisphosphate D-glyceraldehyde-3-phosphate-lyase | Sedoheptulose 1,7-bisphosphate <-> Dihydroxyacetone phosphate + D-Erythrose 4-phosphate | cytosol | 4.1.2.13 | SARO_RS09855 | -
Transaldolase | Glyceraldehyde 3-phosphate + Sedoheptulose 7-phosphate <-> D-Erythrose 4-phosphate + D-Fructose 6-phosphate | cytosol | 2.2.1.2 | SARO_RS12025 | -
Transketolase | D-Erythrose 4-phosphate + D-xylulose 5-phosphate(2-) <-> D-Fructose 6-phosphate + Glyceraldehyde 3-phosphate | cytosol | 2.2.1.1 | SARO_RS09875 | -
2-dehydro-3-deoxy-D-gluconate-6-phosphate | 2-Dehydro-3-deoxy-D-gluconate 6-phosphate <-> Glyceraldehyde 3-phosphate + Pyruvate | cytosol | 4.1.2.14 | SARO_RS12945 and SARO_RS12945 | -
Transketolase | alpha-D-Ribose 5-phosphate + D-xylulose 5-phosphate(2-) <-> Glyceraldehyde 3-phosphate + Sedoheptulose 7-phosphate | cytosol | 2.2.1.1 | SARO_RS09875 | -
D-Glucono-1,5-lactone lactonohydrolase | Gluconolactone + H2O <-> D-gluconate + H+ | cytosol | 3.1.1.17 | SARO_RS05005 | -
beta-D-Glucose-6-phosphateNADP+ 1-oxoreductase | beta-D-glucose 6-phosphate + NADP+ <-> 6-phospho-D-glucono-1,5-lactone + H+ + NADPH | cytosol | 1.1.1.49 | SARO_RS09480 | -
6-Phosphogluconolactonase | 6-phospho-D-glucono-1,5-lactone + H2O -> 6-Phospho-D-gluconate + H+ | cytosol | 3.1.1.31 | SARO_RS09485 | -
6-phosphogluconate dehydratase | 6-Phospho-D-gluconate -> 2-Dehydro-3-deoxy-D-gluconate 6-phosphate + H2O | cytosol | 4.2.1.12 | SARO_RS09490 | -
glucose 6-phosphate dehydrogenase | D-Glucose 6-phosphate + NADP+ -> 6-phospho-D-glucono-1,5-lactone + H+ + NADPH | cytosol | - | SARO_RS09480 | -
Phosphoribosylpyrophosphate Synthetase | ATP + alpha-D-Ribose 5-phosphate <-> AMP + H+ + 5-Phospho-alpha-D-ribose 1-diphosphate | cytosol | 2.7.6.1 | SARO_RS18785 or SARO_RS04850 | -
Ribose-5-Phosphate Isomerase | alpha-D-Ribose 5-phosphate <-> D-ribulose 5-phosphate(2-) | cytosol | 5.3.1.6 | SARO_RS11265 | -
Ribulose 5-Phosphate 3-Epimerase | D-ribulose 5-phosphate(2-) <-> D-xylulose 5-phosphate(2-) | cytosol | 5.1.3.1 | SARO_RS00520 | -
Xylulokinase | ATP + D-xylulose -> ADP + H+ + D-xylulose 5-phosphate(2-) | cytosol | 2.7.1.17 | SARO_RS03780 | -

Genes: SARO_RS12945, SARO_RS09490, SARO_RS09855, SARO_RS05005, SARO_RS09480, SARO_RS09485, SARO_RS18785, SARO_RS04850, SARO_RS00520, SARO_RS11265, SARO_RS12025, SARO_RS09875, SARO_RS03780

Subsystem: Pentose phosphate pathway